38293.0 (lanl/friendlyNets): Pantothenate and CoA biosynthesis
Organism: Photobacterium damselae
13 reactions and 9 genes.
The model file names no subsystems; reactions are grouped by the subsystem or pathway that their identifiers have in BiGG, VMH, KEGG or MetaCyc, so a group may be only a fragment of its pathway.

1. CoA:apo-[acyl-carrier-protein] pantetheinephosphotransferase (rxn06023_c0), EC 2.7.8.-, 2.7.8.7
   apo-ACP + CoA <-> Adenosine 3-5-bisphosphate + ACP  (cytosol)
   Genes: WP_005297753.1

2. ATP:pantothenate 4'-phosphotransferase (rxn12510_c0), EC 2.7.1.33
   ATP + PAN -> ADP + H+ + 4-phosphopantothenate  (cytosol)
   Genes: WP_068946805.1

3. (R)-4'-Phosphopantothenate:L-cysteine ligase (rxn09177_c0), EC 6.3.2.5
   CTP + 4-phosphopantothenate + L-Cysteine -> (R)-4'-Phosphopantothenoyl-L-cysteine + PPi + CMP + 2 H+  (cytosol)
   Genes: WP_068945339.1

4. N-[(R)-4'-Phosphopantothenoyl]-L-cysteine carboxy-lyase (rxn02341_c0), EC 4.1.1.36
   H+ + (R)-4'-Phosphopantothenoyl-L-cysteine -> CO2 + Phosphopantetheine  (cytosol)
   Genes: WP_068945339.1

5. ATP:pantetheine-4'-phosphate adenylyltransferase (rxn02175_c0), EC 2.7.7.3
   Phosphopantetheine + ATP -> PPi + Dephospho-CoA  (cytosol)
   Genes: WP_154139647.1

6. ATP:dephospho-CoA 3'-phosphotransferase (rxn00100_c0), EC 2.7.1.24
   Dephospho-CoA + ATP -> ADP + CoA + H+  (cytosol)
   Genes: WP_109374725.1

7. (R)-4'-Phosphopantothenate:L-cysteine ligase (rxn12512_c0), EC 6.3.2.5, 6.3.2.51
   ATP + L-Cysteine + 4-phosphopantothenate -> PPi + AMP + 2 H+ + (R)-4'-Phosphopantothenoyl-L-cysteine  (cytosol)
   Genes: WP_068945339.1

8. ATP:pantothenate 4'-phosphotransferase (rxn03047_c0), EC 2.7.1.33
   N-Pantothenoylcysteine + ATP -> ADP + H+ + (R)-4'-Phosphopantothenoyl-L-cysteine  (cytosol)
   Genes: WP_068946805.1

9. (R)-Pantoate:NADP+ 2-oxidoreductase (rxn01790_c0), EC 1.1.1.169
   Pantoate + NADP <-> 2-Dehydropantoate + NADPH + H+  (cytosol)
   Genes: WP_154139864.1

10. 5,10-Methylenetetrahydrofolate:3-methyl-2-oxobutanoate hydroxymethyltransferase (rxn00912_c0), EC 2.1.2.11
   H2O + 3-Methyl-2-oxobutanoate + 5-10-Methylenetetrahydrofolate <-> Tetrahydrofolate + 2-Dehydropantoate  (cytosol)
   Genes: WP_065171756.1

11. ATP:pantothenate 4'-phosphotransferase (rxn02128_c0), EC 2.7.1.33, 2.7.1.34
   Pantetheine + ATP -> ADP + H+ + Phosphopantetheine  (cytosol)
   Genes: WP_068946805.1

12. 2,3-Dihydroxy-3-methylbutanoate:NADP+ oxidoreductase (isomerizing) (rxn02186_c0), EC 1.1.1.86
   ALCTT + NADPH + H+ <-> NADP + 2,3-Dihydroxy-isovalerate  (cytosol)
   Genes: WP_005302325.1

13. 2,3-Dihydroxy-3-methylbutanoate hydro-lyase (rxn00898_c0), EC 4.2.1.9
   2,3-Dihydroxy-isovalerate -> 3-Methyl-2-oxobutanoate + H2O  (cytosol)
   Genes: WP_154139689.1

Genes: WP_068945339.1, WP_154139689.1, WP_109374725.1, WP_154139647.1, WP_005297753.1, WP_068946805.1, WP_154139864.1, WP_065171756.1, WP_005302325.1